One subsystem of Parabacteroides merdae ATCC 43184 (medlocklab/iterative_pfba), a genome-scale metabolic model of Parabacteroides merdae ATCC 43184: 7 reactions and 7 genes.
The model file names no subsystems; reactions are grouped by the subsystem or pathway that their identifiers have in BiGG, VMH, KEGG or MetaCyc, so a group may be only a fragment of its pathway.

- NAD + L-Malate <=> NADH + Oxaloacetate + H+ in the cytosol. (S)-malate:NAD+ oxidoreductase (EC 1.1.1.299, 1.1.1.37), encoded by 411477_._4_._peg_._1946 or 411477_._4_._peg_._3150 or 411477_._4_._peg_._1946 or 411477_._4_._peg_._3150.
- H2O + Acetyl-CoA + Oxaloacetate => CoA + H+ + Citrate in the cytosol. acetyl-CoA:oxaloacetate C-acetyltransferase (thioester-hydrolysing) (EC 2.3.3.1, 2.3.3.16, 2.3.3.3), encoded by 411477_._4_._peg_._2547 or 411477_._4_._peg_._709.
- Citrate <=> H2O + cis-Aconitate in the cytosol. citrate hydro-lyase (cis-aconitate-forming) (EC 4.2.1.3, 4.2.1.4), encoded by 411477_._4_._peg_._2545.
- Isocitrate <=> H2O + cis-Aconitate in the cytosol. isocitrate hydro-lyase (cis-aconitate-forming) (EC 4.2.1.3), encoded by 411477_._4_._peg_._2545.
- L-Malate <=> H2O + Fumarate in the cytosol. (S)-malate hydro-lyase (fumarate-forming) (EC 4.2.1.2), encoded by 411477_._4_._peg_._984.
- NADP + Isocitrate <=> NADPH + H+ + Oxalosuccinate in the cytosol. Isocitrate:NADP+ oxidoreductase (decarboxylating) (EC 1.1.1.42), encoded by 411477_._4_._peg_._2546.
- H+ + Oxalosuccinate => CO2 + 2-Oxoglutarate in the cytosol. oxalosuccinate carboxy-lyase (2-oxoglutarate-forming) (EC 1.1.1.42, 4.1.1.-), encoded by 411477_._4_._peg_._2546.

Subsystem: Citrate cycle (TCA cycle)